One subsystem of JX_bin_27_pep (JianfengLiu1/Biohydrogen_GEMs_iMeta), a genome-scale metabolic model of an organism or community that the file does not name: 3 reactions and 3 genes.
The model file names no subsystems; reactions are grouped by the subsystem or pathway that their identifiers have in BiGG, VMH, KEGG or MetaCyc, so a group may be only a fragment of its pathway.

reaction | equation | compartment | EC | gene rule | PMID
Acid phosphatase (FMN) | FMN C17H19N4O9P + H2O → Phosphate + Riboflavin C17H20N4O6 | cytosol | 3.1.3.102, 3.1.3.2 | JX_bin_27_GM000822 | -
GTP cyclohydrolase II | GTP + 3 H2O → 2 5 Diamino 6 hydroxy 4 5 phosphoribosylamino pyrimidine + Formate + 2 H+ + Diphosphate | cytosol | - | JX_bin_27_GM001338 | -
Diaminohydroxyphosphoribosylaminopyrimidine deaminase | 2 5 Diamino 6 hydroxy 4 5 phosphoribosylamino pyrimidine + H2O + H+ → 5-Amino-6-(5'-phosphoribosylamino)uracil + Ammonium | cytosol | - | JX_bin_27_GM000585 | -

Genes: JX_bin_27_GM000822, JX_bin_27_GM000585, JX_bin_27_GM001338

Subsystem: Riboflavin metabolism